Methane metabolism in Clostridium perfringens F262
Subsystem of AGORA2 Clostridium perfringens F262, a genome-scale metabolic model of Clostridium perfringens F262, version 2.01. It holds 3 reactions and 2 genes.

reaction | equation | compartment | EC | gene rule | PMID
FALDGAT: alpha,beta-Dihydroxyethyl-TPP:formaldehyde glycolaldehydetransferase | alpha,beta-Dihydroxyethyl-ThDP + formaldehyde <=> glycerone + H+ + Thiamine diphosphate | cytosol | - | WP_003481864.1 | -
X5PGAT: D-Xylulose-5-phosphate:formaldehyde glycolaldehydetransferase | formaldehyde + D-xylulose 5-phosphate(2-) <=> glycerone + Glyceraldehyde 3-phosphate | cytosol | - | WP_003481864.1 | -
MTHMOR: 5,10-Methylenetetrahydromethanopterin: NADP+ Oxidoreductase | 5,10-Methylenetetrahydromethanopterin + NADP+ <=> 5,10-Methenyl-5,6,7,8-tetrahydromethanopterin + NADPH | cytosol | - | WP_003481758.1 | -

Genes: WP_003481864.1, WP_003481758.1